A KEGG organism pathway
Organism: Burkholderia glumae LMG 2196 = ATCC 33617 (Prokaryotes > Bacteria > Betaproteobacteria > Burkholderia)
Projected from a reference pathway through KEGG orthologs, so not all of it need apply to this organism.

Reaction sequence 1 (genes listed for only part of it):
1. L-Aspartate => 4-Phospho-L-aspartate. ATP + L-Aspartate <=> ADP + 4-Phospho-L-aspartate (R00480, EC 2.7.2.4). Catalysed by aspartate kinase: KS03_3177.
2. 4-Phospho-L-aspartate => L-Aspartate 4-semialdehyde. L-Aspartate 4-semialdehyde + Orthophosphate + NADP+ <=> 4-Phospho-L-aspartate + NADPH + H+ (R02291, EC 1.2.1.11). Catalysed by aspartate-semialdehyde dehydrogenase: asd (KS03_5078).
3. L-Aspartate 4-semialdehyde <=> L-Homoserine. L-Homoserine + NAD+ <=> L-Aspartate 4-semialdehyde + NADH + H+ (R01773, EC 1.1.1.3). Catalysed by homoserine dehydrogenase: KS03_3348, KS03_2383. Alternatively: L-Homoserine + NADP+ <=> L-Aspartate 4-semialdehyde + NADPH + H+ (R01775, EC 1.1.1.3). Catalysed by homoserine dehydrogenase: KS03_3348, KS03_2383.
4. L-Homoserine <=> O-Succinyl-L-homoserine. Succinyl-CoA + L-Homoserine <=> CoA + O-Succinyl-L-homoserine (R01777, EC 2.3.1.46). Catalysed by homoserine O-acetyltransferase/O-succinyltransferase: metX (KS03_844).
5. O-Succinyl-L-homoserine => L-Cystathionine. Reaction R03260. No gene is listed for this step.
6. From the product of step 3: L-Homoserine => O-Phospho-L-homoserine. Reaction R01771. No gene is listed for this step.
7. O-Phospho-L-homoserine => L-Cystathionine. Reaction R13363. No gene is listed for this step.
8. L-Cystathionine => L-Homocysteine. L-Cystathionine + H2O <=> L-Homocysteine + Ammonia + Pyruvate (R01286, EC 4.4.1.13). Catalysed by cysteine-S-conjugate beta-lyase: metC (KS03_2491), metC (KS03_3954).
9. L-Homocysteine => L-Methionine. 5-Methyltetrahydrofolate + L-Homocysteine <=> Tetrahydrofolate + L-Methionine (R00946, EC 2.1.1.13). Catalysed by 5-methyltetrahydrofolate--homocysteine methyltransferase: KS03_687, metH (KS03_688). Alternatively: 5-Methyltetrahydropteroyltri-L-glutamate + L-Homocysteine <=> Tetrahydropteroyltri-L-glutamate + L-Methionine (R04405, EC 2.1.1.14). Catalysed by 5-methyltetrahydropteroyltriglutamate--homocysteine methyltransferase: KS03_1776, metE (KS03_5423).

Reaction sequence 2 (genes listed for only part of it):
1. L-Methionine => S-Adenosyl-L-methionine. Orthophosphate + Diphosphate + S-Adenosyl-L-methionine <=> ATP + L-Methionine + H2O (R00177, EC 2.5.1.6). Catalysed by S-adenosylmethionine synthetase: metK (KS03_829).
2. S-Adenosyl-L-methionine => S-Adenosyl-L-homocysteine. S-Adenosyl-L-methionine + DNA cytosine <=> S-Adenosyl-L-homocysteine + 5-Methylcytosine in DNA (R04858, EC 2.1.1.37). Catalysed by DNA (cytosine-5)-methyltransferase 1: dcm (KS03_1137).
3. S-Adenosyl-L-homocysteine => L-Homocysteine. S-Adenosyl-L-homocysteine + H2O <=> Adenosine + L-Homocysteine (R00192, EC 3.13.2.1). Catalysed by adenosylhomocysteinase: ahcY (KS03_1114).
4. L-Serine + L-Homocysteine => L-Cystathionine. Reaction R01290. No gene is listed for this step.

Further reactions:
S-Adenosyl-L-methionine => S-Adenosylmethioninamine. S-Adenosyl-L-methionine + H+ <=> S-Adenosylmethioninamine + CO2 (R00178, EC 4.1.1.50). Catalysed by S-adenosylmethionine decarboxylase: speD (KS03_5231).
S-Adenosylmethioninamine => 5'-Methylthioadenosine. S-Adenosylmethioninamine + Putrescine <=> 5'-Methylthioadenosine + Spermidine (R01920, EC 2.5.1.16). Catalysed by spermidine synthase: KS03_1464, KS03_2619.
5'-Methylthioadenosine => 5-Methylthio-D-ribose. 5'-Methylthioadenosine + H2O <=> Adenine + 5-Methylthio-D-ribose (R01401, EC 3.2.2.9). Catalysed by adenosylhomocysteine nucleosidase: mtnN (KS03_3022).
5'-Methylthioadenosine => S-Methyl-5-thio-D-ribose 1-phosphate. 5'-Methylthioadenosine + Orthophosphate <=> Adenine + S-Methyl-5-thio-D-ribose 1-phosphate (R01402, EC 2.4.2.28). Catalysed by 5'-methylthioadenosine phosphorylase: mtnP (KS03_5827); purine-nucleoside/S-methyl-5'-thioadenosine phosphorylase / adenosine deaminase: KS03_2438.
4-Methylthio-2-oxobutanoic acid => L-Methionine. 4-Methylthio-2-oxobutanoic acid + L-Glutamate <=> L-Methionine + 2-Oxoglutarate (R07396, EC 2.6.1.57). Catalysed by aromatic-amino-acid transaminase: KS03_3326, KS03_4673.
S-Adenosyl-L-homocysteine => S-Ribosyl-L-homocysteine. S-Adenosyl-L-homocysteine + H2O <=> S-Ribosyl-L-homocysteine + Adenine (R00194, EC 3.2.2.9). Catalysed by adenosylhomocysteine nucleosidase: mtnN.
L-Serine <=> O-Acetyl-L-serine. L-Serine + Acetyl-CoA <=> O-Acetyl-L-serine + CoA (R00586, EC 2.3.1.30). Catalysed by serine O-acetyltransferase: KS03_3581, cysE (KS03_3186).
L-Methionine => Methanethiol. L-Methionine + H2O <=> Methanethiol + Ammonia + 2-Oxobutanoate (R00654, EC 4.4.1.11). Catalysed by methionine-gamma-lyase: KS03_3972.
Methanethiol => L-Methionine. O-Acetyl-L-homoserine + Methanethiol <=> L-Methionine + Acetate (R00651, EC 2.5.1.49). Catalysed by O-acetylhomoserine (thiol)-lyase: KS03_5916.
S-Adenosyl-L-methionine => N-Acyl-L-homoserine lactone + 5'-Methylthioadenosine. Acyl-[acyl-carrier protein] + S-Adenosyl-L-methionine <=> Acyl-carrier protein + 5'-Methylthioadenosine + N-Acyl-L-homoserine lactone (R08940, EC 2.3.1.184). Catalysed by acyl homoserine lactone synthase: KS03_4490.
L-Homoserine => O-Acetyl-L-homoserine. Acetyl-CoA + L-Homoserine <=> CoA + O-Acetyl-L-homoserine (R01776, EC 2.3.1.31). Catalysed by homoserine O-acetyltransferase/O-succinyltransferase: metX.
O-Acetyl-L-homoserine => L-Homocysteine. O-Acetyl-L-homoserine + Hydrogen sulfide <=> L-Homocysteine + Acetate (R01287, EC 2.5.1.49). Catalysed by O-acetylhomoserine (thiol)-lyase: KS03_5916.
O-Acetyl-L-homoserine => L-Homocysteine. O-Acetyl-L-homoserine + Thiosulfate + Thioredoxin + H+ <=> L-Homocysteine + Sulfite + Thioredoxin disulfide + Acetate (R02026). Catalysed by O-acetylhomoserine (thiol)-lyase: KS03_5916.
2-Oxobutanoate <=> (S)-2-Aminobutanoate. (S)-2-Aminobutanoate + 2-Oxoglutarate <=> 2-Oxobutanoate + L-Glutamate (R10991, EC 2.6.1.42). Catalysed by branched-chain amino acid aminotransferase: ilvE (KS03_2971), ilvE (KS03_3377), KS03_5340, ilvE (KS03_5593).
(S)-2-Aminobutanoate => gamma-L-Glutamyl-L-2-aminobutyrate. ATP + L-Glutamate + (S)-2-Aminobutanoate <=> ADP + Orthophosphate + gamma-L-Glutamyl-L-2-aminobutyrate (R10993, EC 6.3.2.2). Catalysed by glutamate---cysteine ligase: gshA (KS03_644), gshA (KS03_881), gshA (KS03_3956).
gamma-L-Glutamyl-L-2-aminobutyrate => Ophthalmate. ATP + gamma-L-Glutamyl-L-2-aminobutyrate + Glycine <=> ADP + Orthophosphate + Ophthalmate (R10994, EC 6.3.2.3). Catalysed by glutathione synthase: gshB (KS03_643).
O-Succinyl-L-homoserine => L-Homocysteine. O-Succinyl-L-homoserine + Hydrogen sulfide <=> L-Homocysteine + Succinate (R01288, EC 2.5.1.-). Catalysed by O-succinylhomoserine sulfhydrylase: metZ (KS03_5066).
L-Cysteine <=> Pyruvate. L-Cysteine + H2O <=> Hydrogen sulfide + Pyruvate + Ammonia (R00782, EC 4.4.1.13). Catalysed by cysteine-S-conjugate beta-lyase: metC.
3-Sulfino-L-alanine <=> L-Alanine + Sulfur dioxide (R00863, EC 4.1.1.12). Catalysed by aspartate 4-decarboxylase: aspD (KS03_1969).
Mercaptopyruvate => 3-Mercaptolactate. 3-Mercaptolactate + NAD+ <=> Mercaptopyruvate + NADH + H+ (R03104, EC 1.1.1.27). Catalysed by L-lactate dehydrogenase: ldh (KS03_4002).
Mercaptopyruvate => Pyruvate. Mercaptopyruvate + Thioredoxin <=> Hydrogen sulfide + Pyruvate + Thioredoxin disulfide (R03105, EC 2.8.1.2). Catalysed by thiosulfate/3-mercaptopyruvate sulfurtransferase: KS03_4342.
L-Cystine => Thiocysteine. L-Cystine + H2O <=> Pyruvate + Ammonia + Thiocysteine (R02408, EC 4.4.1.13). Catalysed by cysteine-S-conjugate beta-lyase: metC.
L-Serine => Dehydroalanine. L-Serine <=> Dehydroalanine + H2O (R00590, EC 4.3.1.17). Catalysed by L-serine dehydratase: KS03_1008, KS03_5418.
O-Phospho-L-serine <=> 3-Phosphonooxypyruvate. O-Phospho-L-serine + 2-Oxoglutarate <=> 3-Phosphonooxypyruvate + L-Glutamate (R04173, EC 2.6.1.52). Catalysed by phosphoserine aminotransferase: serC (KS03_1808).
3-Phosphonooxypyruvate <=> 3-Phospho-D-glycerate. 3-Phospho-D-glycerate + NAD+ <=> 3-Phosphonooxypyruvate + NADH + H+ (R01513, EC 1.1.1.95). Catalysed by D-3-phosphoglycerate dehydrogenase / 2-oxoglutarate reductase: KS03_877.
1-Aminocyclopropane-1-carboxylate => 2-Oxobutanoate. 1-Aminocyclopropane-1-carboxylate + H2O <=> 2-Oxobutanoate + Ammonia (R00997, EC 3.5.99.7). Catalysed by 1-aminocyclopropane-1-carboxylate deaminase: KS03_4569.
O-Acetyl-L-serine => S-Sulfo-L-cysteine. O-Acetyl-L-serine + Thiosulfate <=> S-Sulfo-L-cysteine + Acetate (R03132, EC 2.5.1.144). Catalysed by S-sulfo-L-cysteine synthase (O-acetyl-L-serine-dependent): cysM (KS03_1821).
L-Methionine S-oxide => L-Methionine. L-Methionine + Thioredoxin disulfide + H2O <=> L-Methionine S-oxide + Thioredoxin (R02025, EC 1.8.4.14). Catalysed by L-methionine (R)-S-oxide reductase: KS03_1915.
(2R)-3-Sulfolactate <=> 3-Sulfopyruvate. (2R)-3-Sulfolactate + NAD+ <=> 3-Sulfopyruvate + NADH + H+ (R07136, EC 1.1.1.37). Catalysed by malate dehydrogenase: mdh (KS03_5095).

Compounds on the reference map, across all species:
S-Adenosyl-L-methionine; S-Adenosyl-L-homocysteine; Pyruvate; L-Alanine; L-Aspartate; Glutathione; Sulfate; L-Serine; L-Methionine; Sulfite; L-Cysteine; 2-Oxobutanoate; L-Homocysteine; 5'-Methylthioadenosine; 3-Phospho-D-glycerate; L-Homoserine; Hydrogen sulfide; Methanethiol; L-Aspartate 4-semialdehyde; L-Cystine; L-Cysteate; 3-Sulfino-L-alanine; D-Cysteine; Mercaptopyruvate; O-Acetyl-L-serine; O-Phospho-L-serine; O-Acetyl-L-homoserine; O-Phospho-L-homoserine; O-Succinyl-L-homoserine; S-Adenosylmethioninamine; 4-Methylthio-2-oxobutanoic acid; 1-Aminocyclopropane-1-carboxylate; L-Homocystine; Thiocysteine; Dehydroalanine; L-Cystathionine; (S)-2-Aminobutanoate; L-Methionine S-oxide; 4-Phospho-L-aspartate; 5-Methylthio-D-ribose; N-Formylmethionine; 3-Phosphonooxypyruvate; S-Inosyl-L-homocysteine; S-Ribosyl-L-homocysteine; S-Methyl-5-thio-D-ribose 1-phosphate; S-Methyl-5-thio-D-ribulose 1-phosphate; Nicotianamine; Aminoacyl-L-methionine; S-Glutathionyl-L-cysteine; 3-Sulfinylpyruvate; 3-Sulfopyruvate; 3-Mercaptolactate; S-Sulfo-L-cysteine; Ethylene; 3-(Methylthio)propanoate; Sulfur dioxide; 1-Deoxy-D-xylulose 5-phosphate; HSO3-; (S)-3-Sulfolactate; (2R)-3-Sulfolactate; 1,2-Dihydroxy-5-(methylthio)pent-1-en-3-one; 2,3-Diketo-5-methylthiopentyl-1-phosphate; 2-Hydroxy-3-keto-5-methylthiopentenyl-1-phosphate; N-Acyl-L-homoserine lactone; 5'-S-Methyl-5'-thioinosine; gamma-L-Glutamyl-L-2-aminobutyrate; Ophthalmate; S-Methyl-1-thio-D-xylulose 5-phosphate

This pathway is Cysteine and methionine metabolism - Burkholderia glumae LMG 2196 = ATCC 33617.
KEGG pathway bgu00270
Class: Metabolism > Amino acid metabolism

Cysteine and methionine are sulfur-containing amino acids. Cysteine is synthesized from serine through different pathways in different organism groups. In bacteria and plants, cysteine is converted from serine (via acetylserine) by transfer of hydrogen sulfide. In animals, methionine-derived homocysteine is used as sulfur source and its condensation product with serine (cystathionine) is converted to cysteine. Cysteine is metabolized to pyruvate in multiple routes. Methionine is an essential amino acid, which animals cannot synthesize. In bacteria and plants, methionine is synthesized from aspartate. S-Adenosylmethionine (SAM), synthesized from methionine and ATP, is a methyl group donor in many important transfer reactions including DNA methylation for regulation of gene expression. SAM may also be used to regenerate methionine in the methionine salvage pathway.

Related pathways:
Glycolysis / Gluconeogenesis; Alanine, aspartate and glutamate metabolism; Glycine, serine and threonine metabolism; Valine, leucine and isoleucine biosynthesis; Taurine and hypotaurine metabolism; Glutathione metabolism; Pyruvate metabolism; Propanoate metabolism; Pantothenate and CoA biosynthesis; Terpenoid backbone biosynthesis; Sulfur metabolism
